OcolligataOC4 (maureencarey/paradigm): Energy Metabolism
Organism: an organism or community that the file does not name
5 reactions and 2 genes.
The model file names no subsystems; reactions are grouped by the subsystem or pathway that their identifiers have in BiGG, VMH, KEGG or MetaCyc, so a group may be only a fragment of its pathway.

- 3 ADP [cytoplasm] + 10 H+ [extracellular] + 3 Phosphate [cytoplasm] -> 3 ATP [cytoplasm] + 3 H2O [cytoplasm] + 7 H+ [cytoplasm]. ATP synthase (10 protons for three ATP), encoded by M896_121160-t26_1-p1.
- Ferredoxin (reduced form 4:2) + 3 H+ + NADH -> Ferredoxin (oxidized form 4:2) + 2 Hydrogen + NAD+ in the cytoplasm. Ferredoxin NADH linked hydrogenase, encoded by M896_011550-t26_1-p1.
- Ferredoxin (reduced form 4:2) + 2 H+ -> Ferredoxin (oxidized form 4:2) + Hydrogen in the cytoplasm. Official Name Ferredoxin hydrogenase, encoded by M896_011550-t26_1-p1.
- 3 H+ [cytoplasm] + NADH [cytoplasm] + Ubiquinone [cytoplasm] -> 2 H+ [extracellular] + NAD+ [cytoplasm] + Ubiquinol [cytoplasm]. NADH dehydrogenase, no gene assigned.
- 2 Iron (Fe3+) [extracellular] + Ubiquinol [cytoplasm] -> 2 Fe2+ [extracellular] + 2 H+ [extracellular] + Ubiquinone [cytoplasm]. Quinon:iron(III) oxidoreductase, no gene assigned.